Cardiolipin Biosynthesis CL(a-13:0/i-13:0/i-20:0/a-17:0)[rac] (SMP0556951, PW588527)

Organism: Bos taurus
Category: Metabolite Pathway / Metabolic
Propagated by homology from SMP0379766

Description
Cardiolipin (CL) is an important component of the inner mitochondrial membrane where it constitutes about 20% of the total lipid composition. It is essential for the optimal function of numerous enzymes that are involved in mitochondrial energy metabolism (Wikipedia). Cardiolipin biosynthesis occurs mainly in the mitochondria, but there also exists an alternative synthesis route for CDP-diacylglycerol that takes place in the endoplasmic reticulum. This second route may supplement this pathway. All membrane-localized enzymes are coloured dark green in the image. First, dihydroxyacetone phosphate (or glycerone phosphate) from glycolysis is used by the cytosolic enzyme glycerol-3-phosphate dehydrogenase [NAD(+)] to synthesize sn-glycerol 3-phosphate. Second, the mitochondrial outer membrane enzyme glycerol-3-phosphate acyltransferase esterifies an acyl-group to the sn-1 position of sn-glycerol 3-phosphate to form 1-acyl-sn-glycerol 3-phosphate (lysophosphatidic acid or LPA). Third, the enzyme 1-acyl-sn-glycerol-3-phosphate acyltransferase converts LPA into phosphatidic acid (PA or 1,2-diacyl-sn-glycerol 3-phosphate) by esterifying an acyl-group to the sn-2 position of the glycerol backbone. PA is then transferred to the inner mitochondrial membrane to continue cardiolipin synthesis. Fourth, magnesium-dependent phosphatidate cytidylyltransferase catalyzes the conversion of PA into CDP-diacylglycerol. Fifth, CDP-diacylglycerol--glycerol-3-phosphate 3-phosphatidyltransferase synthesizes phosphatidylglycerophosphate (PGP). Sixth, phosphatidylglycerophosphatase and protein-tyrosine phosphatase dephosphorylates PGP to form phosphatidylglycerol (PG). Last, cardiolipin synthase catalyzes the synthesis of cardiolipin by transferring a phosphatidyl group from a second CDP-diacylglycerol to PG. It requires a divalent metal cation cofactor.

Reactions among these elements
1. Dihydroxyacetone phosphate + NADH => Glycerol 3-phosphate + NAD; catalyst: Glycerol-3-phosphate dehydrogenase [NAD(+)], cytoplasmic (GPD1)
2. Anteisotridecanoyl-CoA + Glycerol 3-phosphate => Coenzyme A + LysoPA(a-13:0/0:0); catalyst: Glycerol-3-phosphate acyltransferase
3. LysoPA(a-13:0/0:0) + Isotridecanoyl-CoA => PA(a-13:0/i-13:0) + Coenzyme A; catalyst: 1-Acyl-sn-glycerol-3-phosphate acyltransferase epsilon
4. Cytidine triphosphate + PA(a-13:0/i-13:0) => Pyrophosphate + CDP-DG(a-13:0/i-13:0); catalyst: Phosphatidate cytidylyltransferase 2
5. CDP-DG(a-13:0/i-13:0) + Glycerol 3-phosphate => PGP(a-13:0/i-13:0) + Cytidine monophosphate; catalyst: CDP-diacylglycerol--glycerol-3-phosphate 3-phosphatidyltransferase, mitochondrial

Proteins
Glycerol-3-phosphate dehydrogenase [NAD(+)], cytoplasmic (GPD1, Q5EA88); Glycerol-3-phosphate dehydrogenase [NAD(+)], cytoplasmic (GPD1, Q2HJE6); Phosphatidate cytidylyltransferase 2 (CDS2, A0JNC1); CDP-diacylglycerol--glycerol-3-phosphate 3-phosphatidyltransferase, mitochondrial (PGS1, Q2KJ28); Glycerol-3-phosphate acyltransferase; 1-Acyl-sn-glycerol-3-phosphate acyltransferase epsilon; Phosphatidylglycerophosphatase and protein-tyrosine phosphatase 1; Cardiolipin synthase

Genes in the diagram
GPAM, AGPAT4, PTPMT1, CRLS1

Metabolites
Anteisotridecanoyl-CoA; CDP-DG(a-13:0/i-13:0); CDP-DG(i-20:0/a-17:0); Coenzyme A; Cytidine monophosphate; Cytidine triphosphate; Dihydroxyacetone phosphate; Glycerol 3-phosphate; Hydrogen Ion; Isotridecanoyl-CoA; LysoPA(a-13:0/0:0); NAD; NADH; PA(a-13:0/i-13:0); PG(16:0/16:0); PGP(a-13:0/i-13:0); Phosphate; Pyrophosphate; Water

References
PMID 16305752, PMID 16276094, PMID 19393038